A KEGG organism pathway
Organism: Erythrobacter litoralis HTCC2594 (Prokaryotes > Bacteria > Alphaproteobacteria > Erythrobacter) (part 1 of 2)
Genes are placed on KEGG's reference pathway by orthology. The organism may not use every step.

Reaction sequence 1
1. D-Fructose 6-phosphate + D-Glyceraldehyde 3-phosphate <=> D-Erythrose 4-phosphate + D-Xylulose 5-phosphate (R01067, EC 2.2.1.1). Catalysed by transketolase: ELI_05205.
2. D-Erythrose 4-phosphate + D-Fructose 6-phosphate <=> Sedoheptulose 7-phosphate + D-Glyceraldehyde 3-phosphate. Sedoheptulose 7-phosphate + D-Glyceraldehyde 3-phosphate <=> D-Erythrose 4-phosphate + D-Fructose 6-phosphate (R08575, EC 2.2.1.2). Catalysed by transaldolase: ELI_08705.
3. Sedoheptulose 7-phosphate + D-Glyceraldehyde 3-phosphate <=> D-Ribose 5-phosphate + D-Xylulose 5-phosphate (R01641, EC 2.2.1.1). Catalysed by transketolase: ELI_05205.
4. D-Xylulose 5-phosphate <=> D-Ribulose 5-phosphate. D-Ribulose 5-phosphate <=> D-Xylulose 5-phosphate (R01529, EC 5.1.3.1). Catalysed by ribulose-phosphate 3-epimerase: ELI_12550.
5. D-Ribulose 5-phosphate <=> D-Ribose 5-phosphate. D-Ribose 5-phosphate <=> D-Ribulose 5-phosphate (R01056, EC 5.3.1.6). Catalysed by ribose 5-phosphate isomerase B: ELI_05655.

Reaction sequence 2
1. beta-D-Glucose 6-phosphate <=> D-Glucono-1,5-lactone 6-phosphate. beta-D-Glucose 6-phosphate + NADP+ <=> D-Glucono-1,5-lactone 6-phosphate + NADPH + H+ (R02736, EC 1.1.1.363, 1.1.1.49). Catalysed by glucose-6-phosphate 1-dehydrogenase: ELI_00545.
2. D-Glucono-1,5-lactone 6-phosphate <=> 6-Phospho-D-gluconate. D-Glucono-1,5-lactone 6-phosphate + H2O <=> 6-Phospho-D-gluconate (R02035, EC 3.1.1.31). Catalysed by 6-phosphogluconolactonase: ELI_09925.
3. 6-Phospho-D-gluconate <=> 2-Dehydro-3-deoxy-6-phospho-D-gluconate. 6-Phospho-D-gluconate <=> 2-Dehydro-3-deoxy-6-phospho-D-gluconate + H2O (R02036, EC 4.2.1.12). Catalysed by phosphogluconate dehydratase: ELI_00540.
4. 2-Dehydro-3-deoxy-6-phospho-D-gluconate <=> D-Glyceraldehyde 3-phosphate + Pyruvate (R05605, EC 4.1.2.14). Catalysed by 2-dehydro-3-deoxyphosphogluconate aldolase / (4S)-4-hydroxy-2-oxoglutarate aldolase: ELI_00530.

Reaction sequence 3
1. Phosphoenolpyruvate + CO2 <=> Oxaloacetate. Orthophosphate + Oxaloacetate <=> H2O + Phosphoenolpyruvate + CO2 (R00345, EC 4.1.1.31). Catalysed by phosphoenolpyruvate carboxylase: ELI_00525.
2. Oxaloacetate <=> (S)-Malate. (S)-Malate + NAD+ <=> Oxaloacetate + NADH + H+ (R00342, EC 1.1.1.37). Catalysed by malate dehydrogenase: ELI_07980.

Reaction sequence 4
1. (S)-Malate <=> Pyruvate + CO2. (S)-Malate + NADP+ <=> Pyruvate + CO2 + NADPH + H+ (R00216, EC 1.1.1.40). Catalysed by malate dehydrogenase (oxaloacetate-decarboxylating)(NADP+): ELI_14205.
2. Pyruvate <=> Phosphoenolpyruvate. ATP + Pyruvate + Orthophosphate <=> AMP + Phosphoenolpyruvate + Diphosphate (R00206, EC 2.7.9.1). Catalysed by pyruvate, orthophosphate dikinase: ELI_05870.

Reaction sequence 5 (genes listed for only part of it)
1. CO2 + D-Ribulose 1,5-bisphosphate <=> 3-Phospho-D-glycerate. Reaction R00024. No gene is listed for this step.
2. 3-Phospho-D-glycerate <=> 3-Phospho-D-glyceroyl phosphate. ATP + 3-Phospho-D-glycerate <=> ADP + 3-Phospho-D-glyceroyl phosphate (R01512, EC 2.7.2.3). Catalysed by phosphoglycerate kinase: ELI_05215.
3. 3-Phospho-D-glyceroyl phosphate <=> D-Glyceraldehyde 3-phosphate. D-Glyceraldehyde 3-phosphate + Orthophosphate + NAD+ <=> 3-Phospho-D-glyceroyl phosphate + NADH + H+ (R01061, EC 1.2.1.12). Catalysed by glyceraldehyde 3-phosphate dehydrogenase (phosphorylating): ELI_05210.
4. D-Glyceraldehyde 3-phosphate <=> Glycerone phosphate (R01015, EC 5.3.1.1). Catalysed by triosephosphate isomerase (TIM): ELI_06470.
5. D-Glyceraldehyde 3-phosphate + Glycerone phosphate <=> D-Fructose 1,6-bisphosphate. D-Fructose 1,6-bisphosphate <=> Glycerone phosphate + D-Glyceraldehyde 3-phosphate (R01068, EC 4.1.2.13). Catalysed by fructose-bisphosphate aldolase, class I: ELI_05235.
6. D-Fructose 1,6-bisphosphate <=> D-Fructose 6-phosphate. D-Fructose 1,6-bisphosphate + H2O <=> D-Fructose 6-phosphate + Orthophosphate (R00762, EC 3.1.3.11). Catalysed by fructose-1,6-bisphosphatase II / sedoheptulose-1,7-bisphosphatase: ELI_13785.
7. D-Fructose 6-phosphate + D-Glyceraldehyde 3-phosphate <=> D-Erythrose 4-phosphate + D-Xylulose 5-phosphate. Reaction R01067 (ELI_05205), as in step 1 of reaction sequence 1.
8. D-Erythrose 4-phosphate + Glycerone phosphate <=> Sedoheptulose 1,7-bisphosphate. Sedoheptulose 1,7-bisphosphate <=> Glycerone phosphate + D-Erythrose 4-phosphate (R01829, EC 4.1.2.13). Catalysed by fructose-bisphosphate aldolase, class I: ELI_05235.
9. From the product of step 7: D-Erythrose 4-phosphate + D-Fructose 6-phosphate <=> Sedoheptulose 7-phosphate + D-Glyceraldehyde 3-phosphate. Reaction R08575 (ELI_08705), as in step 2 of reaction sequence 1.
10. From the product of step 8: Sedoheptulose 1,7-bisphosphate <=> Sedoheptulose 7-phosphate. Sedoheptulose 1,7-bisphosphate + H2O <=> Sedoheptulose 7-phosphate + Orthophosphate (R01845, EC 3.1.3.11, 3.1.3.37). Catalysed by fructose-1,6-bisphosphatase II / sedoheptulose-1,7-bisphosphatase: ELI_13785.
11. Sedoheptulose 7-phosphate + D-Glyceraldehyde 3-phosphate <=> D-Ribose 5-phosphate + D-Xylulose 5-phosphate. Reaction R01641 (ELI_05205), as in step 3 of reaction sequence 1.
12. D-Ribose 5-phosphate <=> D-Ribulose 5-phosphate. Reaction R01056 (ELI_05655), as in step 5 of reaction sequence 1.
13. From the product of step 11: D-Xylulose 5-phosphate <=> D-Ribulose 5-phosphate. Reaction R01529 (ELI_12550), as in step 4 of reaction sequence 1.
14. D-Ribulose 5-phosphate <=> D-Ribulose 1,5-bisphosphate. Reaction R01523. No gene is listed for this step.

Reaction sequence 6 (genes listed for only part of it)
1. Acetyl-CoA <=> Pyruvate. 2 Reduced ferredoxin + Acetyl-CoA + CO2 + 2 H+ <=> 2 Oxidized ferredoxin + Pyruvate + CoA (R01196, EC 1.2.7.11). Catalysed by 2-oxoglutarate/2-oxoacid ferredoxin oxidoreductase subunit alpha: ELI_07070; 2-oxoglutarate/2-oxoacid ferredoxin oxidoreductase subunit beta: ELI_07065.
2. Pyruvate <=> Phosphoenolpyruvate. Reaction R00206 (ELI_05870), as in step 2 of reaction sequence 4.
3. Phosphoenolpyruvate <=> Oxaloacetate. Reaction R00345 (ELI_00525), as in step 1 of reaction sequence 3.
4. Oxaloacetate <=> (S)-Malate. Reaction R00342 (ELI_07980), as in step 2 of reaction sequence 3.
5. (S)-Malate <=> Fumarate. (S)-Malate <=> Fumarate + H2O (R01082, EC 4.2.1.2). Catalysed by fumarate hydratase, class I: ELI_12905.
6. Fumarate <=> Succinate. Quinone + Succinate <=> Hydroquinone + Fumarate (R02164, EC 1.3.5.1). Catalysed by succinate dehydrogenase flavoprotein subunit: ELI_07155; succinate dehydrogenase iron-sulfur subunit: ELI_06795; succinate dehydrogenase cytochrome b subunit: ELI_07165; succinate dehydrogenase membrane anchor subunit: ELI_07160.
7. Succinate <=> Succinyl-CoA. ATP + Succinate + CoA <=> ADP + Orthophosphate + Succinyl-CoA (R00405, EC 6.2.1.5). Catalysed by succinyl-CoA synthetase alpha subunit: ELI_07990; succinyl-CoA synthetase beta subunit: ELI_13520.
8. Succinyl-CoA <=> 2-Oxoglutarate. 2 Reduced ferredoxin + Succinyl-CoA + CO2 + 2 H+ <=> 2 Oxidized ferredoxin + 2-Oxoglutarate + CoA (R01197, EC 1.2.7.11, 1.2.7.3). Catalysed by 2-oxoglutarate/2-oxoacid ferredoxin oxidoreductase subunit alpha: ELI_07070; 2-oxoglutarate/2-oxoacid ferredoxin oxidoreductase subunit beta: ELI_07065.
9. 2-Oxoglutarate <=> Isocitrate. Isocitrate + NADP+ <=> 2-Oxoglutarate + CO2 + NADPH + H+ (R00267, EC 1.1.1.42). Catalysed by isocitrate dehydrogenase: ELI_07700.
10. Isocitrate <=> cis-Aconitate. Isocitrate <=> cis-Aconitate + H2O (R01900, EC 4.2.1.3). Catalysed by aconitate hydratase: ELI_10400.
11. cis-Aconitate <=> Citrate. Citrate <=> cis-Aconitate + H2O (R01325, EC 4.2.1.3). Catalysed by aconitate hydratase: ELI_10400.
12. Citrate <=> (3S)-Citryl-CoA. Reaction R01322. No gene is listed for this step.
13. (3S)-Citryl-CoA <=> Oxaloacetate + Acetyl-CoA. Reaction R00354. No gene is listed for this step.

Reaction sequence 7 (genes listed for only part of it)
1. beta-D-Glucose 6-phosphate <=> D-Glucono-1,5-lactone 6-phosphate. Reaction R02736 (ELI_00545), as in step 1 of reaction sequence 2. Alternatively: beta-D-Glucose 6-phosphate + NAD+ <=> D-Glucono-1,5-lactone 6-phosphate + NADH + H+ (R10907, EC 1.1.1.363). Catalysed by glucose-6-phosphate 1-dehydrogenase: ELI_00545.
2. D-Glucono-1,5-lactone 6-phosphate <=> 6-Phospho-D-gluconate. Reaction R02035 (ELI_09925), as in step 2 of reaction sequence 2.
3. 6-Phospho-D-gluconate <=> D-Ribulose 5-phosphate. Reaction R01528 or R10221. No gene is listed for this step.
4. D-Ribulose 5-phosphate <=> D-Xylulose 5-phosphate. Reaction R01529 (ELI_12550), as in step 4 of reaction sequence 1.
5. From the product of step 3: D-Ribulose 5-phosphate <=> D-Ribose 5-phosphate. Reaction R01056 (ELI_05655), as in step 5 of reaction sequence 1.
6. D-Ribose 5-phosphate + D-Xylulose 5-phosphate <=> Sedoheptulose 7-phosphate + D-Glyceraldehyde 3-phosphate. Reaction R01641 (ELI_05205), as in step 3 of reaction sequence 1.
7. Sedoheptulose 7-phosphate + D-Glyceraldehyde 3-phosphate <=> D-Erythrose 4-phosphate + D-Fructose 6-phosphate. Reaction R08575 (ELI_08705), as in step 2 of reaction sequence 1.
8. D-Erythrose 4-phosphate + D-Xylulose 5-phosphate <=> D-Fructose 6-phosphate + D-Glyceraldehyde 3-phosphate. Reaction R01067 (ELI_05205), as in step 1 of reaction sequence 1.
9. D-Fructose 6-phosphate <=> alpha-D-Glucose 6-phosphate. alpha-D-Glucose 6-phosphate <=> D-Fructose 6-phosphate (R13199, EC 5.3.1.9). Catalysed by glucose-6-phosphate isomerase: ELI_04850.
10. alpha-D-Glucose 6-phosphate <=> beta-D-Glucose 6-phosphate (R02739, EC 5.3.1.9). Catalysed by glucose-6-phosphate isomerase: ELI_04850.

Reaction sequence 8 (genes listed for only part of it)
1. Acetyl-CoA <=> Acetoacetyl-CoA. 2 Acetyl-CoA <=> CoA + Acetoacetyl-CoA (R00238, EC 2.3.1.16, 2.3.1.9). Catalysed by acetyl-CoA C-acetyltransferase: ELI_00045, ELI_00285, ELI_01475, ELI_06705, ELI_12035, ELI_12090.
2. Acetoacetyl-CoA <=> (R)-3-Hydroxybutanoyl-CoA. (R)-3-Hydroxybutanoyl-CoA + NADP+ <=> Acetoacetyl-CoA + NADPH + H+ (R01977, EC 1.1.1.36). Catalysed by acetoacetyl-CoA reductase: ELI_12280.
3. (R)-3-Hydroxybutanoyl-CoA <=> Crotonoyl-CoA. Reaction R03027. No gene is listed for this step.
4. Crotonoyl-CoA <=> (2S)-Ethylmalonyl-CoA. Reaction R09291. No gene is listed for this step.
5. (2S)-Ethylmalonyl-CoA <=> (2R)-Ethylmalonyl-CoA (R09979, EC 5.1.99.1). Catalysed by methylmalonyl-CoA/ethylmalonyl-CoA epimerase: ELI_04895.
6. (2R)-Ethylmalonyl-CoA <=> (2S)-Methylsuccinyl-CoA. Reaction R09292. No gene is listed for this step.
7. (2S)-Methylsuccinyl-CoA <=> 2-Methylfumaryl-CoA. (2S)-Methylsuccinyl-CoA + Electron-transferring flavoprotein <=> 2-Methylfumaryl-CoA + Reduced electron-transferring flavoprotein (R09293, EC 1.3.8.12). Catalysed by (2S)-methylsuccinyl-CoA dehydrogenase: ELI_00035.
8. 2-Methylfumaryl-CoA <=> L-erythro-3-Methylmalyl-CoA. Reaction R05076. No gene is listed for this step.
9. L-erythro-3-Methylmalyl-CoA <=> Propanoyl-CoA + Glyoxylate. Reaction R00934. No gene is listed for this step.
10. Glyoxylate <=> L-Malyl-CoA. Reaction R00473. No gene is listed for this step.
11. L-Malyl-CoA <=> (S)-Malate. Reaction R10612. No gene is listed for this step.
12. From the product of step 9: Propanoyl-CoA <=> (S)-Methylmalonyl-CoA. ATP + Propanoyl-CoA + HCO3- <=> ADP + Orthophosphate + (S)-Methylmalonyl-CoA (R01859, EC 6.4.1.3). Catalysed by propionyl-CoA carboxylase alpha subunit: ELI_04935; propionyl-CoA carboxylase beta subunit: ELI_04890.
13. (S)-Methylmalonyl-CoA <=> (R)-Methylmalonyl-CoA. (R)-Methylmalonyl-CoA <=> (S)-Methylmalonyl-CoA (R02765, EC 5.1.99.1). Catalysed by methylmalonyl-CoA/ethylmalonyl-CoA epimerase: ELI_04895.
14. (R)-Methylmalonyl-CoA <=> Succinyl-CoA (R00833, EC 5.4.99.2). Catalysed by methylmalonyl-CoA mutase: ELI_04910.

Reaction sequence 9
1. Sulfate <=> Adenylyl sulfate. ATP + Sulfate <=> Diphosphate + Adenylyl sulfate (R00529, EC 2.7.7.4). Catalysed by bifunctional enzyme CysN/CysC: ELI_13670; sulfate adenylyltransferase subunit 2: ELI_13675.
2. Adenylyl sulfate <=> 3'-Phosphoadenylyl sulfate. ATP + Adenylyl sulfate <=> ADP + 3'-Phosphoadenylyl sulfate (R00509, EC 2.7.1.25). Catalysed by bifunctional enzyme CysN/CysC: ELI_13670.
3. 3'-Phosphoadenylyl sulfate <=> Sulfite. Thioredoxin + 3'-Phosphoadenylyl sulfate <=> Thioredoxin disulfide + Sulfite + Adenosine 3',5'-bisphosphate (R02021, EC 1.8.4.8). Catalysed by phosphoadenosine phosphosulfate reductase: ELI_01870.
4. Sulfite <=> Hydrogen sulfide. Hydrogen sulfide + 3 NADP+ + 3 H2O <=> Sulfite + 3 NADPH + 3 H+ (R00858, EC 1.8.1.2). Catalysed by sulfite reductase (NADPH) hemoprotein beta-component: ELI_01880.

Further reactions
* Acetyl-CoA <=> Malonyl-CoA. ATP + Acetyl-CoA + HCO3- <=> ADP + Orthophosphate + Malonyl-CoA (R00742, EC 6.4.1.2). Catalysed by acetyl-CoA carboxylase, biotin carboxylase subunit: ELI_03100; acetyl-CoA carboxylase carboxyl transferase subunit alpha: ELI_04990; acetyl-CoA carboxylase carboxyl transferase subunit beta: ELI_07600; acetyl-CoA carboxylase biotin carboxyl carrier protein: ELI_03105.
* 3-Hydroxypropionyl-CoA <=> Propenoyl-CoA. 3-Hydroxypropionyl-CoA <=> Propenoyl-CoA + H2O (R03045, EC 4.2.1.17). Catalysed by enoyl-CoA hydratase: ELI_10035.
* 2-Methylfumaryl-CoA <=> 3-Methylfumaryl-CoA (R09283, EC 5.4.1.3). Catalysed by 2-methylfumaryl-CoA isomerase: ELI_12030.
* 3-Methylfumaryl-CoA <=> (3S)-Citramalyl-CoA. 3-Methylfumaryl-CoA + H2O <=> (3S)-Citramalyl-CoA (R09282, EC 4.2.1.153). Catalysed by 3-methylfumaryl-CoA hydratase: ELI_12040.
* Crotonoyl-CoA <=> (S)-3-Hydroxybutanoyl-CoA. (S)-3-Hydroxybutanoyl-CoA <=> Crotonoyl-CoA + H2O (R03026, EC 4.2.1.17). Catalysed by enoyl-CoA hydratase: ELI_10035.
* (S)-3-Hydroxybutanoyl-CoA <=> Acetoacetyl-CoA. (S)-3-Hydroxybutanoyl-CoA + NAD+ <=> Acetoacetyl-CoA + NADH + H+ (R01975, EC 1.1.1.35). Catalysed by 3-hydroxyacyl-CoA dehydrogenase: ELI_00320.
* Oxaloacetate + Acetyl-CoA <=> Citrate. Citrate + CoA <=> Acetyl-CoA + H2O + Oxaloacetate (R00351, EC 2.3.3.1). Catalysed by citrate synthase: ELI_06545.
* Isocitrate <=> Oxalosuccinate. Isocitrate + NADP+ <=> Oxalosuccinate + NADPH + H+ (R01899, EC 1.1.1.42). Catalysed by isocitrate dehydrogenase: ELI_07700.
* Oxalosuccinate <=> 2-Oxoglutarate. Oxalosuccinate <=> 2-Oxoglutarate + CO2 (R00268, EC 1.1.1.42). Catalysed by isocitrate dehydrogenase: ELI_07700.
* 2-Oxoglutarate <=> L-Glutamate. L-Glutamate + NADP+ + H2O <=> 2-Oxoglutarate + Ammonia + NADPH + H+ (R00248, EC 1.4.1.13, 1.4.1.4). Catalysed by glutamate dehydrogenase (NADP+): ELI_03570; glutamate synthase (NADPH) large chain: ELI_12125; glutamate synthase (NADPH) small chain: ELI_12130.
* 5-Oxopentanoate <=> Glutarate. 5-Oxopentanoate + NAD+ + H2O <=> Glutarate + NADH + H+ (R02401, EC 1.2.1.20). Catalysed by succinate-semialdehyde dehydrogenase / glutarate-semialdehyde dehydrogenase: ELI_08730, ELI_11370, ELI_12665.
* Glutaryl-CoA <=> Crotonoyl-CoA. Glutaryl-CoA + Electron-transferring flavoprotein <=> Crotonoyl-CoA + Reduced electron-transferring flavoprotein + CO2 (R02488, EC 1.3.8.6). Catalysed by glutaryl-CoA dehydrogenase: ELI_09200.
* Glycine <=> L-Serine. 5,10-Methylenetetrahydrofolate + Glycine + H2O <=> Tetrahydrofolate + L-Serine (R00945, EC 2.1.2.1). Catalysed by glycine hydroxymethyltransferase: ELI_05650.
* Hydroxypyruvate <=> D-Glycerate. D-Glycerate + NAD+ <=> Hydroxypyruvate + NADH + H+ (R01388, EC 1.1.1.26). Catalysed by glyoxylate reductase: ELI_06720.
* 2-Phospho-D-glycerate <=> Phosphoenolpyruvate. 2-Phospho-D-glycerate <=> Phosphoenolpyruvate + H2O (R00658, EC 4.2.1.11). Catalysed by enolase 1/2/3: ELI_05740.
* trans-Cinnamate <=> cis-3-(3-Carboxyethenyl)-3,5-cyclohexadiene-1,2-diol. trans-Cinnamate + Oxygen + NADH + H+ <=> cis-3-(3-Carboxyethenyl)-3,5-cyclohexadiene-1,2-diol + NAD+ (R06783, EC 1.14.12.19). Catalysed by 3-phenylpropionate/trans-cinnamate dioxygenase ferredoxin reductase component: ELI_12420.
* 2-(1,2-Epoxy-1,2-dihydrophenyl)acetyl-CoA <=> 2-Oxepin-2(3H)-ylideneacetyl-CoA (R09837, EC 5.3.3.18). Catalysed by 2-(1,2-epoxy-1,2-dihydrophenyl)acetyl-CoA isomerase: ELI_04900.
* 3-Oxo-5,6-dehydrosuberyl-CoA <=> 5-Carboxy-2-pentenoyl-CoA. 3-Oxo-5,6-dehydrosuberyl-CoA + CoA <=> 5-Carboxy-2-pentenoyl-CoA + Acetyl-CoA (R09839, EC 2.3.1.223). Catalysed by 2-(1,2-epoxy-1,2-dihydrophenyl)acetyl-CoA isomerase: ELI_04900.
* 5-Carboxy-2-pentenoyl-CoA <=> (3S)-3-Hydroxyadipyl-CoA. 5-Carboxy-2-pentenoyl-CoA + H2O <=> (3S)-3-Hydroxyadipyl-CoA (R06942, EC 4.2.1.17). Catalysed by enoyl-CoA hydratase: ELI_10035.
* (3S)-3-Hydroxyadipyl-CoA <=> 3-Oxoadipyl-CoA. (3S)-3-Hydroxyadipyl-CoA + NAD+ <=> 3-Oxoadipyl-CoA + NADH + H+ (R06941, EC 1.1.1.157). Catalysed by 3-hydroxybutyryl-CoA dehydrogenase: ELI_14180.
* 3-Oxoadipyl-CoA <=> Succinyl-CoA. Succinyl-CoA + Acetyl-CoA <=> CoA + 3-Oxoadipyl-CoA (R00829, EC 2.3.1.16). Catalysed by acetyl-CoA acyltransferase: ELI_01475, ELI_12090.
* Acetate <=> Acetyl-CoA. ATP + Acetate + CoA <=> AMP + Diphosphate + Acetyl-CoA (R00235, EC 6.2.1.1). Catalysed by acetyl-CoA synthetase: ELI_04660.
* 10-Formyltetrahydrofolate <=> 5,10-Methenyltetrahydrofolate. 5,10-Methenyltetrahydrofolate + H2O <=> 10-Formyltetrahydrofolate + H+ (R01655, EC 3.5.4.9). Catalysed by methylenetetrahydrofolate dehydrogenase (NADP+) / methenyltetrahydrofolate cyclohydrolase: ELI_11530.
* 5,10-Methenyltetrahydrofolate <=> 5,10-Methylenetetrahydrofolate. 5,10-Methylenetetrahydrofolate + NADP+ <=> 5,10-Methenyltetrahydrofolate + NADPH (R01220, EC 1.5.1.5). Catalysed by methylenetetrahydrofolate dehydrogenase (NADP+) / methenyltetrahydrofolate cyclohydrolase: ELI_11530.
* 5,10-Methylenetetrahydrofolate <=> 5-Methyltetrahydrofolate. 5-Methyltetrahydrofolate + NAD+ <=> 5,10-Methylenetetrahydrofolate + NADH + H+ (R07168, EC 1.5.1.54). Catalysed by methylenetetrahydrofolate reductase (NADH): ELI_10095.
* (2R)-3-Sulfolactate <=> 3-Sulfopyruvate. (2R)-3-Sulfolactate + NAD+ <=> 3-Sulfopyruvate + NADH + H+ (R07136, EC 1.1.1.37). Catalysed by malate dehydrogenase: ELI_07980.
* L-Aspartate <=> 4-Phospho-L-aspartate. ATP + L-Aspartate <=> ADP + 4-Phospho-L-aspartate (R00480, EC 2.7.2.4). Catalysed by aspartate kinase: ELI_14545.
* 4-Phospho-L-aspartate <=> L-Aspartate 4-semialdehyde. L-Aspartate 4-semialdehyde + Orthophosphate + NADP+ <=> 4-Phospho-L-aspartate + NADPH + H+ (R02291, EC 1.2.1.11). Catalysed by aspartate-semialdehyde dehydrogenase: ELI_07430.
* 3-Oxopropanoate <=> Acetyl-CoA. 3-Oxopropanoate + CoA + NAD+ <=> Acetyl-CoA + CO2 + NADH + H+ (R00705, EC 1.2.1.18, 1.2.1.27). Catalysed by malonate-semialdehyde dehydrogenase (acetylating) / methylmalonate-semialdehyde dehydrogenase: ELI_09995.
* 3-Oxopropanoate <=> Acetyl-CoA. 3-Oxopropanoate + CoA + NADP+ <=> Acetyl-CoA + CO2 + NADPH + H+ (R00706, EC 1.2.1.18). Catalysed by malonate-semialdehyde dehydrogenase (acetylating) / methylmalonate-semialdehyde dehydrogenase: ELI_09995.
* Oxaloacetate <=> Phosphoenolpyruvate. ATP + Oxaloacetate <=> ADP + Phosphoenolpyruvate + CO2 (R00341, EC 4.1.1.49). Catalysed by phosphoenolpyruvate carboxykinase (ATP): ELI_02140.
* 3-(Methylthio)propanoyl-CoA <=> 3-(Methylthio)acryloyl-CoA. 3-(Methylthio)propanoyl-CoA + Acceptor <=> 3-(Methylthio)acryloyl-CoA + Reduced acceptor (R11130, EC 1.3.99.41). Catalysed by 3-(methylsulfanyl)propanoyl-CoA dehydrogenase: ELI_05895, ELI_13095.
* (Z)-But-2-ene-1,2,3-tricarboxylate <=> (2S,3R)-3-Hydroxybutane-1,2,3-tricarboxylate. (2S,3R)-3-Hydroxybutane-1,2,3-tricarboxylate <=> (Z)-But-2-ene-1,2,3-tricarboxylate + H2O (R04425, EC 4.2.1.99). Catalysed by aconitate hydratase A / 2-methylisocitrate dehydratase: ELI_10400.
* Glycolate <=> Glyoxylate. Glycolate + NAD+ <=> Glyoxylate + NADH + H+ (R00717, EC 1.1.1.26). Catalysed by glyoxylate reductase: ELI_06720.
* Fumarate + Acetoacetate <=> 4-Fumarylacetoacetate. Acetoacetate + Fumarate <=> 4-Fumarylacetoacetate + H2O (R01364, EC 3.7.1.2). Catalysed by fumarylacetoacetate (FAA) hydrolase: ELI_09210.
* (S)-Malate <=> Glyoxylate. (S)-Malate + CoA <=> Acetyl-CoA + H2O + Glyoxylate (R00472, EC 2.3.3.9). Catalysed by malate synthase: ELI_08910.
* Pyruvate <=> Phosphoenolpyruvate. ATP + Pyruvate <=> ADP + Phosphoenolpyruvate (R00200, EC 2.7.1.40). Catalysed by pyruvate kinase: ELI_14485.
* Pyruvate <=> Acetyl-CoA. Pyruvate + CoA + NAD+ <=> Acetyl-CoA + CO2 + NADH + H+ (R00209, EC 1.2.1.104). Catalysed by pyruvate dehydrogenase E1 component subunit alpha: ELI_06405; pyruvate dehydrogenase E1 component subunit beta: ELI_06400; dihydrolipoyl dehydrogenase: ELI_06145, ELI_08010; pyruvate dehydrogenase E2 component (dihydrolipoyllysine-residue acetyltransferase): ELI_06130.
* Succinate semialdehyde <=> Succinate. Succinate semialdehyde + NAD+ + H2O <=> Succinate + NADH + H+ (R00713, EC 1.2.1.16). Catalysed by succinate-semialdehyde dehydrogenase / glutarate-semialdehyde dehydrogenase: ELI_08730, ELI_11370, ELI_12665.
* Succinate semialdehyde <=> Succinate. Succinate semialdehyde + NADP+ + H2O <=> Succinate + NADPH + H+ (R00714, EC 1.2.1.16, 1.2.1.79). Catalysed by succinate-semialdehyde dehydrogenase / glutarate-semialdehyde dehydrogenase: ELI_08730, ELI_11370, ELI_12665.
* (S)-3-Hydroxybutanoyl-CoA <=> Acetoacetyl-CoA. (S)-3-Hydroxybutanoyl-CoA + NADP+ <=> Acetoacetyl-CoA + NADPH + H+ (R01976, EC 1.1.1.157). Catalysed by 3-hydroxybutyryl-CoA dehydrogenase: ELI_14180.
* Adipyl-CoA <=> 5-Carboxy-2-pentenoyl-CoA. Adipyl-CoA + FAD <=> 5-Carboxy-2-pentenoyl-CoA + FADH2 (R06943, EC 1.3.99.-). Catalysed by acyl-CoA dehydrogenase: ELI_12025.
* L-Glutamate <=> L-Glutamine. 2 L-Glutamate + NADP+ <=> L-Glutamine + 2-Oxoglutarate + NADPH + H+ (R00114, EC 1.4.1.13). Catalysed by glutamate synthase (NADPH) large chain: ELI_12125; glutamate synthase (NADPH) small chain: ELI_12130.
* L-Glutamate <=> 2-Oxoglutarate. L-Glutamate + NAD+ + H2O <=> 2-Oxoglutarate + Ammonia + NADH + H+ (R00243, EC 1.4.1.2). Catalysed by glutamate dehydrogenase: ELI_12410.

The pathway described above: Microbial metabolism in diverse environments - Erythrobacter litoralis HTCC2594
KEGG pathway eli01120
Class: Pathway map
